Organism: Homo sapiens
Category: Metabolite Pathway / Metabolic

Summary
A triglyceride (TG, triacylglycerol, TAG, or triacylglyceride) is an ester derived from glycerol and three fatty acids. Triglycerides are the main constituents of body fat in humans and other animals, as well as vegetable fat. They are also present in the blood to enable the bidirectional transference of adipose fat and blood glucose from the liver, and are a major component of human skin oils. (Wikipedia) De novo biosynthesis of triglycerides is also known as the phosphatidic acid pathway, and it is mainly associated with the liver and adipose tissue. All membrane-localized enzymes are coloured dark green in the image. First, dihydroxyacetone phosphate (or glycerone phosphate) from glycolysis is used by the cytosolic enzyme glycerol-3-phosphate dehydrogenase [NAD(+)] to synthesize sn-glycerol 3-phosphate. Second, the mitochondrial outer membrane enzyme glycerol-3-phosphate acyltransferase esterifies an acyl-group to the sn-1 position of sn-glycerol 3-phosphate to form 1-acyl-sn-glycerol 3-phosphate (lysophosphatidic acid or LPA). The next three steps are localized to the endoplasmic reticulum membrane. The enzyme 1-acyl-sn-glycerol-3-phosphate acyltransferase converts LPA into phosphatidic acid (1,2-diacyl-sn-glycerol 3-phosphate) by esterifying an acyl-group to the sn-2 position of the glycerol backbone. Next, magnesium-dependent phosphatidate phosphatase catalyzes the conversion of phosphatidic acid into diacylglycerol. Last, the enzyme diacylglycerol O-acyltransferase synthesizes triacylglycerol from diacylglycerol and a fatty acyl-CoA.

Reactions and transport
1. NADH + Dihydroxyacetone phosphate + Hydrogen Ion => NAD + Glycerol 3-phosphate; catalyst: Glycerol-3-phosphate dehydrogenase [NAD(+)], cytoplasmic (GPD1)
2. Myristoleoyl-CoA + Glycerol 3-phosphate => Coenzyme A + LPA(14:1(9Z)/0:0); catalyst: Glycerol-3-phosphate acyltransferase 1, mitochondrial (GPAM)
3. Meadoyl-CoA + LPA(14:1(9Z)/0:0) => Coenzyme A + PA(14:1(9Z)/20:3(5Z,8Z,11Z)); catalyst: 1-acyl-sn-glycerol-3-phosphate acyltransferase alpha (AGPAT1)
4. Water + PA(14:1(9Z)/20:3(5Z,8Z,11Z)) => DG(14:1(9Z)/20:3(5Z,8Z,11Z)/0:0) + Phosphate; catalyst: Phosphatidate phosphatase LPIN1 (LPIN1)
5. Docosahexaenoyl-CoA + DG(14:1(9Z)/20:3(5Z,8Z,11Z)/0:0) => Coenzyme A + TG(14:1(9Z)/20:3(5Z,8Z,11Z)/22:6(4Z,7Z,10Z,13Z,16Z,19Z)); catalyst: Diacylglycerol O-acyltransferase 1 (DGAT1)

Linked pathways
Glycolysis via Dihydroxyacetone phosphate

Proteins
Glycerol-3-phosphate acyltransferase 1, mitochondrial (GPAM, Q9HCL2); Glycerol-3-phosphate dehydrogenase [NAD(+)], cytoplasmic (GPD1, P21695); 1-acyl-sn-glycerol-3-phosphate acyltransferase alpha (AGPAT1, Q99943); Diacylglycerol O-acyltransferase 1 (DGAT1, O75907); Phosphatidate phosphatase LPIN1 (LPIN1, Q14693)

Metabolites
Coenzyme A; DG(14:1(9Z)/20:3(5Z,8Z,11Z)/0:0); Dihydroxyacetone phosphate; Docosahexaenoyl-CoA; Glycerol 3-phosphate; Hydrogen Ion; LPA(14:1(9Z)/0:0); Meadoyl-CoA; Myristoleoyl-CoA; NAD; NADH; PA(14:1(9Z)/20:3(5Z,8Z,11Z)); Phosphate; TG(14:1(9Z)/20:3(5Z,8Z,11Z)/22:6(4Z,7Z,10Z,13Z,16Z,19Z)); Water

References
PMID 18238778, PMID 21873652, PMID 16214399, PMID 8944226, PMID 24549054, PMID 7772607, PMID 14702039, PMID 17974005

Pathway: De Novo Triacylglycerol Biosynthesis TG(14:1(9Z)/20:3(5Z,8Z,11Z)/22:6(4Z,7Z,10Z,13Z,16Z,19Z)) (SMP0020898, PW021773)